A KEGG organism pathway
Organism: Euzebya pacifica (Prokaryotes > Bacteria > Actinomycetota > Euzebya)
Projected from a reference pathway through KEGG orthologs, so not all of it need apply to this organism.

Reaction sequence 1:
(1) D-Fructose 6-phosphate => D-Glucosamine 6-phosphate. L-Glutamine + D-Fructose 6-phosphate <=> L-Glutamate + D-Glucosamine 6-phosphate (R00768, EC 2.6.1.16). Catalysed by glutamine---fructose-6-phosphate transaminase (isomerizing): DVS28_a4417.
(2) D-Glucosamine 6-phosphate => alpha-D-Glucosamine 1-phosphate. alpha-D-Glucosamine 1-phosphate <=> D-Glucosamine 6-phosphate (R02060, EC 5.4.2.10). Catalysed by phosphoglucosamine mutase: DVS28_a4451.
(3) alpha-D-Glucosamine 1-phosphate => N-Acetyl-alpha-D-glucosamine 1-phosphate. Acetyl-CoA + alpha-D-Glucosamine 1-phosphate <=> CoA + N-Acetyl-alpha-D-glucosamine 1-phosphate (R05332, EC 2.3.1.157). Catalysed by bifunctional UDP-N-acetylglucosamine pyrophosphorylase / glucosamine-1-phosphate N-acetyltransferase: DVS28_a3961.
(4) N-Acetyl-alpha-D-glucosamine 1-phosphate => UDP-N-acetyl-alpha-D-glucosamine. UTP + N-Acetyl-alpha-D-glucosamine 1-phosphate <=> Diphosphate + UDP-N-acetyl-alpha-D-glucosamine (R00416, EC 2.7.7.23). Catalysed by bifunctional UDP-N-acetylglucosamine pyrophosphorylase / glucosamine-1-phosphate N-acetyltransferase: DVS28_a3961.
(5) UDP-N-acetyl-alpha-D-glucosamine => UDP-N-acetyl-3-(1-carboxyvinyl)-D-glucosamine. Phosphoenolpyruvate + UDP-N-acetyl-alpha-D-glucosamine <=> UDP-N-acetyl-3-(1-carboxyvinyl)-D-glucosamine + Orthophosphate (R00660, EC 2.5.1.7). Catalysed by UDP-N-acetylglucosamine 1-carboxyvinyltransferase: DVS28_a3752.
(6) UDP-N-acetyl-3-(1-carboxyvinyl)-D-glucosamine => UDP-N-acetylmuramate. UDP-N-acetylmuramate + NAD+ <=> UDP-N-acetyl-3-(1-carboxyvinyl)-D-glucosamine + NADH + H+ (R03191, EC 1.3.1.98). Catalysed by UDP-N-acetylmuramate dehydrogenase: DVS28_a2951. Alternatively: UDP-N-acetylmuramate + NADP+ <=> UDP-N-acetyl-3-(1-carboxyvinyl)-D-glucosamine + NADPH + H+ (R03192, EC 1.3.1.98). Catalysed by UDP-N-acetylmuramate dehydrogenase: DVS28_a2951.

Reaction sequence 2:
(1) D-Glucose 1-phosphate => dTDP-glucose. dTTP + D-Glucose 1-phosphate <=> Diphosphate + dTDP-glucose (R02328, EC 2.7.7.24). Catalysed by glucose-1-phosphate thymidylyltransferase: DVS28_a0947.
(2) dTDP-glucose => dTDP-4-oxo-6-deoxy-D-glucose. dTDP-glucose <=> dTDP-4-oxo-6-deoxy-D-glucose + H2O (R06513, EC 4.2.1.46). Catalysed by dTDP-glucose 4,6-dehydratase: DVS28_a0950, DVS28_a0959.
(3) dTDP-4-oxo-6-deoxy-D-glucose <=> dTDP-4-dehydro-beta-L-rhamnose (R06514, EC 5.1.3.13). Catalysed by dTDP-4-dehydrorhamnose 3,5-epimerase: DVS28_a0779, DVS28_a3885.
(4) dTDP-4-dehydro-beta-L-rhamnose => dTDP-L-rhamnose. dTDP-L-rhamnose + NADP+ <=> dTDP-4-dehydro-beta-L-rhamnose + NADPH + H+ (R02777, EC 1.1.1.133). Catalysed by dTDP-4-dehydrorhamnose reductase: DVS28_a0951.

Reaction sequence 3:
(1) alpha-D-Glucose => alpha-D-Glucose 6-phosphate. ATP + alpha-D-Glucose <=> ADP + alpha-D-Glucose 6-phosphate (R01786, EC 2.7.1.2). Catalysed by glucokinase: DVS28_a1829, DVS28_a2808, DVS28_a4450.
(2) alpha-D-Glucose 6-phosphate => D-Glucose 1-phosphate. D-Glucose 1-phosphate <=> alpha-D-Glucose 6-phosphate (R00959, EC 5.4.2.2). Catalysed by phosphoglucomutase: DVS28_a1478.
(3) D-Glucose 1-phosphate => UDP-glucose. UTP + D-Glucose 1-phosphate <=> Diphosphate + UDP-glucose (R00289, EC 2.7.7.9). Catalysed by UTP--glucose-1-phosphate uridylyltransferase: DVS28_a3990.

Reaction sequence 4:
(1) D-Fructose 6-phosphate <=> D-Mannose 6-phosphate. D-Mannose 6-phosphate <=> D-Fructose 6-phosphate (R00772, EC 5.3.1.8). Catalysed by glucose/mannose-6-phosphate isomerase: DVS28_a0991.
(2) D-Mannose 6-phosphate <=> D-Mannose 1-phosphate (R01818, EC 5.4.2.8). Catalysed by phosphomannomutase: DVS28_a0989, DVS28_a3812.
(3) D-Mannose 1-phosphate => GDP-mannose. GTP + D-Mannose 1-phosphate <=> Diphosphate + GDP-mannose (R00885, EC 2.7.7.13). Catalysed by mannose-1-phosphate guanylyltransferase: DVS28_a0962.

Reaction sequence 5:
(1) alpha-D-Galactose => alpha-D-Galactose 1-phosphate. ATP + alpha-D-Galactose <=> ADP + alpha-D-Galactose 1-phosphate (R01092, EC 2.7.1.6). Catalysed by galactokinase: DVS28_a1666.
(2) alpha-D-Galactose 1-phosphate => UDP-alpha-D-galactose. UDP-glucose + alpha-D-Galactose 1-phosphate <=> D-Glucose 1-phosphate + UDP-alpha-D-galactose (R00955, EC 2.7.7.12). Catalysed by UDPglucose--hexose-1-phosphate uridylyltransferase: DVS28_a1670.

Reaction sequence 6:
(1) GDP-mannose => GDP-4-dehydro-6-deoxy-D-mannose. GDP-mannose <=> GDP-4-dehydro-6-deoxy-D-mannose + H2O (R00888, EC 4.2.1.47). Catalysed by GDPmannose 4,6-dehydratase: DVS28_a0761.
(2) GDP-4-dehydro-6-deoxy-D-mannose => GDP-L-fucose. GDP-L-fucose + NADP+ <=> GDP-4-dehydro-6-deoxy-D-mannose + NADPH + H+ (R05692, EC 1.1.1.271). Catalysed by GDP-L-fucose synthase: DVS28_a0762.

Reaction sequence 7 (genes listed for only part of it):
(1) UDP-N-acetyl-alpha-D-glucosamine => UDP-N-acetyl-2-amino-2-deoxy-D-glucuronate. UDP-N-acetyl-alpha-D-glucosamine + 2 NAD+ + H2O <=> UDP-N-acetyl-2-amino-2-deoxy-D-glucuronate + 2 NADH + 2 H+ (R00421, EC 1.1.1.136). Catalysed by UDP-N-acetyl-D-glucosamine dehydrogenase: DVS28_a1738.
(2) UDP-N-acetyl-2-amino-2-deoxy-D-glucuronate => UDP-2-acetamido-2-deoxy-alpha-D-ribo-hex-3-uluronate. Reaction R10140. No gene is listed for this step.
(3) UDP-2-acetamido-2-deoxy-alpha-D-ribo-hex-3-uluronate => UDP-2-acetamido-3-amino-2,3-dideoxy-alpha-D-glucuronate. Reaction R10141. No gene is listed for this step.
(4) UDP-2-acetamido-3-amino-2,3-dideoxy-alpha-D-glucuronate => UDP-2,3-diacetamido-2,3-dideoxy-alpha-D-glucuronate. Acetyl-CoA + UDP-2-acetamido-3-amino-2,3-dideoxy-alpha-D-glucuronate <=> CoA + UDP-2,3-diacetamido-2,3-dideoxy-alpha-D-glucuronate (R10100, EC 2.3.1.201). Catalysed by UDP-2-acetamido-3-amino-2,3-dideoxy-glucuronate N-acetyltransferase: DVS28_a4675.
(5) UDP-2,3-diacetamido-2,3-dideoxy-alpha-D-glucuronate <=> UDP-2,3-diacetamido-2,3-dideoxy-alpha-D-mannuronate (R09600, EC 5.1.3.23). Catalysed by UDP-GlcNAc3NAcA epimerase: DVS28_a1719.

Further reactions:
D-Glucose 1-phosphate => CDP-glucose. CTP + D-Glucose 1-phosphate <=> Diphosphate + CDP-glucose (R00956, EC 2.7.7.33). Catalysed by glucose-1-phosphate cytidylyltransferase: DVS28_a0778.
UDP-glucose => UDP-glucuronate. UDP-glucose + H2O + 2 NAD+ <=> UDP-glucuronate + 2 NADH + 2 H+ (R00286, EC 1.1.1.22). Catalysed by UDPglucose 6-dehydrogenase: DVS28_a0757.
UDP-glucose <=> UDP-alpha-D-galactose (R00291, EC 5.1.3.2). Catalysed by UDP-glucose 4-epimerase: DVS28_a0096, DVS28_a1715, DVS28_a1739, DVS28_a4369, DVS28_a4769.
D-Glucose 1-phosphate => ADP-glucose. ATP + D-Glucose 1-phosphate <=> Diphosphate + ADP-glucose (R00948, EC 2.7.7.27). Catalysed by glucose-1-phosphate adenylyltransferase: DVS28_a2726.
alpha-D-Glucose 6-phosphate <=> D-Fructose 6-phosphate (R13199, EC 5.3.1.9). Catalysed by glucose-6-phosphate isomerase: DVS28_a3182; glucose/mannose-6-phosphate isomerase: DVS28_a0991.
D-Fructose => D-Fructose 6-phosphate. ATP + D-Fructose <=> ADP + D-Fructose 6-phosphate (R00760, EC 2.7.1.4). Catalysed by fructokinase: DVS28_a4125.

Name of this pathway: Biosynthesis of nucleotide sugars - Euzebya pacifica
KEGG pathway euz01250
Class: Pathway map

Modules complete in this genome:
UDP-Glc biosynthesis, Glc => UDP-Glc (M00549)
UDP-Gal biosynthesis, Gal => UDP-Gal (M00554)
dTDP-L-Rha biosynthesis, Glc-1P => dTDP-L-Rha (M00793)
UDP-GlcNAc biosynthesis, prokaryotes, Fru-6P => UDP-GlcNAc (M00909)
UDP-MurNAc biosynthesis, Fru-6P => UDP-MurNAc (M00995)
GDP-L-Fuc biosynthesis, GDP-Man => GDP-L-Fuc (M01016)
GDP-Man biosynthesis, Fru-6P => GDP-Man (M01000)
